# Porphyrin metabolism - Bacillus sp. BS34A
KEGG pathway bacl00860
Organism: Bacillus sp. BS34A (Prokaryotes > Bacteria > Bacilli > Bacillus)
Derived from the reference map by orthology, which does not show that the pathway is active here.
Class: Metabolism > Metabolism of cofactors and vitamins

Porphyrins are a group of chemical compounds with the backbone ring structure consisting of four linked pyrrole units. Metal complexes of porphyrins, as well as those of corrinoids with the one-carbon shorter ring structure, play important biological roles. They include iron-containing heme, magnesium-containing chlorophyll, nickel-containing coenzyme F430 and cobalt-containing cobamide (such as vitamin B12 coenzyme) as shown in this map.

Heme biosynthesis, bacteria, glutamyl-tRNA => coproporphyrin III => heme (module M00926, complete in this genome):
Step 1: L-Glutamyl-tRNA(Glu) => (S)-4-Amino-5-oxopentanoate. L-Glutamyl-tRNA(Glu) + NADPH + H+ <=> (S)-4-Amino-5-oxopentanoate + tRNA(Glu) + NADP+ (R04109, EC 1.2.1.70). Catalysed by glutamyl-tRNA reductase: hemA (BS34A_30740).
Step 2: (S)-4-Amino-5-oxopentanoate => 5-Aminolevulinate. 5-Aminolevulinate <=> (S)-4-Amino-5-oxopentanoate (R02272, EC 5.4.3.8). Catalysed by glutamate-1-semialdehyde 2,1-aminomutase: gsaB (BS34A_09690), hemL (BS34A_30690).
Step 3: 5-Aminolevulinate => Porphobilinogen. 2 5-Aminolevulinate <=> Porphobilinogen + 2 H2O (R00036, EC 4.2.1.24). Catalysed by porphobilinogen synthase: hemB (BS34A_30700).
Step 4: Porphobilinogen => Hydroxymethylbilane. 4 Porphobilinogen + H2O <=> Hydroxymethylbilane + 4 Ammonia (R00084, EC 2.5.1.61). Catalysed by hydroxymethylbilane synthase: hemC (BS34A_30720).
Step 5: Hydroxymethylbilane => Uroporphyrinogen III. Hydroxymethylbilane <=> Uroporphyrinogen III + H2O (R03165, EC 4.2.1.75). Catalysed by uroporphyrinogen-III synthase: BS34A_13550, hemD (BS34A_30710); uroporphyrinogen III methyltransferase / synthase: nasF (BS34A_03830).
Step 6: Uroporphyrinogen III => Coproporphyrinogen III. Uroporphyrinogen III <=> Coproporphyrinogen III + 4 CO2 (R03197, EC 4.1.1.37). Catalysed by uroporphyrinogen decarboxylase: hemE (BS34A_11280).
Step 7: Coproporphyrinogen III => Coproporphyrin III. Coproporphyrinogen III + 3 Oxygen <=> Coproporphyrin III + 3 Hydrogen peroxide (R04178, EC 1.3.3.15). Catalysed by protoporphyrinogen/coproporphyrinogen III oxidase: hemY (BS34A_11300).
Step 8: Coproporphyrin III => Fe-coproporphyrin III. Fe-coproporphyrin III + 2 H+ <=> Coproporphyrin III + Fe2+ (R11329, EC 4.99.1.9). Catalysed by protoporphyrin/coproporphyrin ferrochelatase: hemH (BS34A_11290).
Step 9: Fe-coproporphyrin III => Heme. Fe-coproporphyrin III + 2 Hydrogen peroxide <=> Heme + 2 CO2 + 4 H2O (R11522, EC 1.3.98.5). Catalysed by hydrogen peroxide-dependent heme synthase: ywfI (BS34A_40850).

Siroheme biosynthesis, glutamyl-tRNA => siroheme (module M00846, complete in this genome):
Step 1: L-Glutamyl-tRNA(Glu) => (S)-4-Amino-5-oxopentanoate. Reaction R04109 (hemA), as in step 1 of module M00926.
Step 2: (S)-4-Amino-5-oxopentanoate => 5-Aminolevulinate. Reaction R02272 (gsaB, hemL), as in step 2 of module M00926.
Step 3: 5-Aminolevulinate => Porphobilinogen. Reaction R00036 (hemB), as in step 3 of module M00926.
Step 4: Porphobilinogen => Hydroxymethylbilane. Reaction R00084 (hemC), as in step 4 of module M00926.
Step 5: Hydroxymethylbilane => Uroporphyrinogen III. Reaction R03165 (BS34A_13550, hemD, nasF), as in step 5 of module M00926.
Step 6: Uroporphyrinogen III => Precorrin 2. 2 S-Adenosyl-L-methionine + Uroporphyrinogen III <=> 2 S-Adenosyl-L-homocysteine + Precorrin 2 (R03194, EC 2.1.1.107). Catalysed by uroporphyrin-III C-methyltransferase: sumT (BS34A_17300); uroporphyrinogen III methyltransferase / synthase: nasF.
Step 7: Precorrin 2 => Sirohydrochlorin. Precorrin 2 + NAD+ <=> Sirohydrochlorin + NADH + H+ (R03947, EC 1.3.1.76). Catalysed by precorrin-2 dehydrogenase: sirC (BS34A_17320).
Step 8: Sirohydrochlorin => Siroheme. Siroheme + 2 H+ <=> Fe2+ + Sirohydrochlorin (R02864, EC 4.99.1.4). Catalysed by sirohydrochlorin ferrochelatase: sirB (BS34A_17310).

Heme biosynthesis, plants and bacteria, glutamate => heme (module M00121, partly present):
Step 1: L-Glutamate => L-Glutamyl-tRNA(Glu). Reaction R05578. No gene is listed for this step.
Step 2: L-Glutamyl-tRNA(Glu) => (S)-4-Amino-5-oxopentanoate. Reaction R04109 (hemA), as in step 1 of module M00926.
Step 3: (S)-4-Amino-5-oxopentanoate => 5-Aminolevulinate. Reaction R02272 (gsaB, hemL), as in step 2 of module M00926.
Step 4: 5-Aminolevulinate => Porphobilinogen. Reaction R00036 (hemB), as in step 3 of module M00926.
Step 5: Porphobilinogen => Hydroxymethylbilane. Reaction R00084 (hemC), as in step 4 of module M00926.
Step 6: Hydroxymethylbilane => Uroporphyrinogen III. Reaction R03165 (BS34A_13550, hemD, nasF), as in step 5 of module M00926.
Step 7: Uroporphyrinogen III => Coproporphyrinogen III. Reaction R03197 (hemE), as in step 6 of module M00926.
Step 8: Coproporphyrinogen III => Protoporphyrinogen IX. Coproporphyrinogen III + 2 S-Adenosyl-L-methionine <=> Protoporphyrinogen IX + 2 CO2 + 2 L-Methionine + 2 5'-Deoxyadenosine (R06895, EC 1.3.98.3). Catalysed by oxygen-independent coproporphyrinogen III oxidase: hemZ (BS34A_11000), hemN (BS34A_27930).
Step 9: Protoporphyrinogen IX => Protoporphyrin. Protoporphyrinogen IX + 3 Oxygen <=> Protoporphyrin + 3 Hydrogen peroxide (R03222, EC 1.3.3.4). Catalysed by protoporphyrinogen/coproporphyrinogen III oxidase: hemY.
Step 10: Protoporphyrin => Heme. Protoporphyrin + Fe2+ <=> Heme + 2 H+ (R00310, EC 4.98.1.1). Catalysed by protoporphyrin/coproporphyrin ferrochelatase: hemH.

Further reactions:
  Cob(II)yrinate a,c diamide => Adenosyl cobyrinate a,c diamide. 2 ATP + 2 Cob(II)yrinate a,c diamide + [Reduced NADPH---hemoprotein reductase] <=> 2 Triphosphate + 2 Adenosyl cobyrinate a,c diamide + [Oxidized NADPH---hemoprotein reductase] (R12184, EC 2.5.1.17). Catalysed by cob(I)alamin adenosyltransferase: yvqK (BS34A_36160).
  Cob(I)yrinate a,c diamide => Adenosyl cobyrinate a,c diamide. Cob(I)yrinate a,c diamide + ATP <=> Adenosyl cobyrinate a,c diamide + Triphosphate (R05220, EC 2.5.1.17). Catalysed by cob(I)alamin adenosyltransferase: yvqK.
  Uroporphyrinogen I => Coproporphyrinogen I. Uroporphyrinogen I <=> Coproporphyrinogen I + 4 CO2 (R04972, EC 4.1.1.37). Catalysed by uroporphyrinogen decarboxylase: hemE.
  Heme => Heme O. Heme + H2O + trans,trans-Farnesyl diphosphate <=> Heme O + Diphosphate (R07411, EC 2.5.1.141). Catalysed by heme o synthase: ctaO (BS34A_13390), ctaB (BS34A_16480).
  Heme O => Heme A. Heme O + H2O + 2 Acceptor <=> Heme A + 2 Reduced acceptor (R07412, EC 1.17.99.9). Catalysed by heme a synthase: ctaA (BS34A_16470).
  Heme => 5-Oxo-delta-bilirubin + Fe2+. Heme + 5 Reduced acceptor + 4 Oxygen <=> 5-Oxo-delta-bilirubin + Fe2+ + Formaldehyde + 5 Acceptor + 4 H2O (R10468, EC 1.14.99.48). Catalysed by heme oxygenase (staphylobilin-producing): yetG (BS34A_08140).
  Cob(I)alamin => Cobamide coenzyme. ATP + Cob(I)alamin <=> Triphosphate + Cobamide coenzyme (R01492, EC 2.5.1.17). Catalysed by cob(I)alamin adenosyltransferase: yvqK.
  Cobinamide => Adenosyl cobinamide. ATP + Cobinamide <=> Triphosphate + Adenosyl cobinamide (R07268, EC 2.5.1.17). Catalysed by cob(I)alamin adenosyltransferase: yvqK.

Modules complete in this genome:
  Siroheme biosynthesis, glutamyl-tRNA => siroheme (M00846)
  Heme biosynthesis, bacteria, glutamyl-tRNA => coproporphyrin III => heme (M00926)
